Pathway: Propanoate metabolism - Methylocystis sp. SB2
KEGG pathway mesz00640
Organism: Methylocystis sp. SB2 (Prokaryotes > Bacteria > Alphaproteobacteria > Methylocystis)
Genes are placed on KEGG's reference pathway by orthology. The organism may not use every step.
Only part of this genome's gene assignments is listed here.
Class: Metabolism > Carbohydrate metabolism

Reactions
- (S)-Methylmalonyl-CoA <=> (R)-Methylmalonyl-CoA. (R)-Methylmalonyl-CoA <=> (S)-Methylmalonyl-CoA (R02765, EC 5.1.99.1). Catalysed by methylmalonyl-CoA/ethylmalonyl-CoA epimerase: mce (LNB28_12565).
- (Z)-But-2-ene-1,2,3-tricarboxylate <=> (2S,3R)-3-Hydroxybutane-1,2,3-tricarboxylate. (2S,3R)-3-Hydroxybutane-1,2,3-tricarboxylate <=> (Z)-But-2-ene-1,2,3-tricarboxylate + H2O (R04425, EC 4.2.1.99). Catalysed by aconitate hydratase A / 2-methylisocitrate dehydratase: acnA (LNB28_09865).
- Propanoyl-CoA <=> Propionyladenylate. Propionyladenylate + CoA <=> AMP + Propanoyl-CoA (R00926, EC 6.2.1.1). Catalysed by acetyl-CoA synthetase: acs (LNB28_10205).
- Propionyladenylate <=> Propanoate. ATP + Propanoate <=> Diphosphate + Propionyladenylate (R01354, EC 6.2.1.1). Catalysed by acetyl-CoA synthetase: acs.
- Thiamin diphosphate + 2-Oxobutanoate => 2-(alpha-Hydroxypropyl)thiamine diphosphate. 2-Oxobutanoate + Thiamin diphosphate <=> 2-(alpha-Hydroxypropyl)thiamine diphosphate + CO2 (R10996, EC 1.2.4.4). Catalysed by 2-oxoisovalerate dehydrogenase E1 component subunit alpha: pdhA (LNB28_13935).
- 2-(alpha-Hydroxypropyl)thiamine diphosphate + Enzyme N6-(lipoyl)lysine <=> Enzyme N6-(S-propyldihydrolipoyl)lysine + Thiamin diphosphate (R10997, EC 1.2.4.4). Catalysed by 2-oxoisovalerate dehydrogenase E1 component subunit alpha: pdhA.
- Enzyme N6-(dihydrolipoyl)lysine => Enzyme N6-(lipoyl)lysine. Enzyme N6-(dihydrolipoyl)lysine + NAD+ <=> Enzyme N6-(lipoyl)lysine + NADH + H+ (R07618, EC 1.8.1.4). Catalysed by dihydrolipoyl dehydrogenase: lpdA (LNB28_04970), lpdA (LNB28_14115).
- Acetyl-CoA => Malonyl-CoA. ATP + Acetyl-CoA + HCO3- <=> ADP + Orthophosphate + Malonyl-CoA (R00742, EC 6.4.1.2). Catalysed by acetyl-CoA carboxylase, biotin carboxylase subunit: accC (LNB28_03630); acetyl-CoA carboxylase carboxyl transferase subunit alpha: LNB28_04445; acetyl-CoA carboxylase carboxyl transferase subunit beta: accD (LNB28_13710); acetyl-CoA carboxylase biotin carboxyl carrier protein: accB (LNB28_03625).
- Succinate <=> Succinyl-CoA. ATP + Succinate + CoA <=> ADP + Orthophosphate + Succinyl-CoA (R00405, EC 6.2.1.5). Catalysed by succinyl-CoA synthetase alpha subunit: sucD (LNB28_09330); succinyl-CoA synthetase beta subunit: sucC (LNB28_05960).
